Glycine, serine and threonine metabolism in Pandoraea pnomenusa
Subsystem of KBase model GCF_000767615.3, a genome-scale metabolic model of Pandoraea pnomenusa. It holds 27 reactions and 37 genes.
The model file names no subsystems; reactions are grouped by the subsystem or pathway that their identifiers have in BiGG, VMH, KEGG or MetaCyc, so a group may be only a fragment of its pathway.

reaction | equation | compartment | EC | gene rule | PMID
rxn00337_c0: ATP:L-aspartate 4-phosphotransferase | ATP + L-Aspartate <=> ADP + 4-Phospho-L-aspartate | cytosol | 2.7.2.4 | LV28_RS38815 | -
rxn01643_c0: L-Aspartate-4-semialdehyde:NADP+ oxidoreductase (phosphorylating) | NADPH + H+ + 4-Phospho-L-aspartate => NADP + Phosphate + L-Aspartate4-semialdehyde | cytosol | 1.2.1.11 | LV28_RS38965 | -
rxn01301_c0: L-Homoserine:NAD+ oxidoreductase | NAD + L-Homoserine <=> NADH + H+ + L-Aspartate4-semialdehyde | cytosol | 1.1.1.3 | LV28_RS37420 | -
rxn01302_c0: L-Homoserine:NADP+ oxidoreductase | NADP + L-Homoserine <=> NADPH + H+ + L-Aspartate4-semialdehyde | cytosol | 1.1.1.3 | LV28_RS37420 | -
rxn01102_c0: ATP:(R)-glycerate 3-phosphotransferase | ATP + Glycerate <=> ADP + H+ + 3-Phosphoglycerate | cytosol | 2.7.1.31 | LV28_RS33045 | -
rxn01101_c0: 3-Phospho-D-glycerate:NAD+ 2-oxidoreductase | NAD + 3-Phosphoglycerate <=> NADH + H+ + 3-Phosphonooxypyruvate | cytosol | 1.1.1.95 | LV28_RS32820 and LV28_RS47690 and LV28_RS45195 and LV28_RS35470 and LV28_RS46435 | -
rxn02914_c0: 3-Phosphoserine:2-oxoglutarate aminotransferase | 2-Oxoglutarate + phosphoserine <=> L-Glutamate + 3-Phosphonooxypyruvate | cytosol | 2.6.1.52 | LV28_RS41970 | -
rxn01013_c0: D-Glycerate:NADP+ 2-oxidoreductase | NADP + Glycerate <=> NADPH + H+ + Hydroxypyruvate | cytosol | 1.1.1.79, 1.1.1.81 | LV28_RS28485 | -
rxn01011_c0: D-Glycerate:NAD+ 2-oxidoreductase | NAD + Glycerate <=> NADH + H+ + Hydroxypyruvate | cytosol | 1.1.1.26, 1.1.1.29, 1.1.1.81 | LV28_RS28485 | -
rxn01300_c0: ATP:L-homoserine O-phosphotransferase | ATP + L-Homoserine <=> ADP + H+ + O-Phospho-L-homoserine | cytosol | 2.7.1.39 | LV28_RS32640 | -
rxn01069_c0: O-phospho-L-homoserine phosphate-lyase (adding water;L-threonine-forming) | H2O + O-Phospho-L-homoserine => Phosphate + L-Threonine | cytosol | 4.2.3.1, 4.2.99.2 | LV28_RS37415 and LV28_RS45865 | -
rxn00737_c0: L-threonine ammonia-lyase (2-oxobutanoate-forming) | L-Threonine => NH3 + 2-Oxobutyrate | cytosol | 4.3.1.19 | LV28_RS34460 or LV28_RS44510 | -
rxn01068_c0: L-Threonine:NAD+ oxidoreductase | NAD + L-Threonine <=> NADH + H+ + L-2-Amino-acetoacetate | cytosol | 1.1.1.103 | LV28_RS27730 | -
rxn00274_c0: Acetyl-CoA:glycine C-acetyltransferase | Acetyl-CoA + Glycine <=> CoA + L-2-Amino-acetoacetate | cytosol | 2.3.1.29 | LV28_RS33360 and LV28_RS27725 | -
rxn00541_c0: L-threonine acetaldehyde-lyase (glycine-forming) | L-Threonine <=> Glycine + Acetaldehyde | cytosol | 4.1.2.5 | LV28_RS45330 and LV28_RS32600 | -
rxn00692_c0: 5,10-Methylenetetrahydrofolate:glycine hydroxymethyltransferase | H2O + Glycine + 5-10-Methylenetetrahydrofolate <=> L-Serine + Tetrahydrofolate | cytosol | 2.1.2.1 | LV28_RS31525 | -
rxn00165_c0: L-serine ammonia-lyase | L-Serine => NH3 + Pyruvate | cytosol | 4.2.1.13, 4.3.1.17, 4.3.1.19 | LV28_RS24825 | -
rxn01964_c0: L-serine hydro-lyase [adding 1-C-(indol-3-yl)glycerol 3-phosphate; L-tryptophan and glyceraldehyde-3-phosphate-forming] | L-Serine + Indoleglycerol phosphate => H2O + L-Tryptophan + Glyceraldehyde3-phosphate | cytosol | 4.2.1.20 | LV28_RS38935 and LV28_RS38945 | -
rxn06600_c0: S-aminomethyldihydrolipoylprotein:(6S)-tetrahydrofolate aminomethyltransferase (ammonia-forming) | Tetrahydrofolate + S-Aminomethyldihydrolipoylprotein => NH3 + 5-10-Methylenetetrahydrofolate + Dihydrolipolprotein | cytosol | 2.1.2.10 | LV28_RS24810 and LV28_RS24815 | -
rxn06493_c0: dihydrolipoylprotein:NAD+ oxidoreductase | NAD + Dihydrolipolprotein <=> NADH + H+ + Lipoylprotein | cytosol | 1.8.1.4 | (LV28_RS24815 and LV28_RS24820) or LV28_RS24815 | -
rxn06377_c0: glycine:lipoylprotein oxidoreductase (decarboxylating and acceptor-aminomethylating) | Glycine + H+ + Lipoylprotein => CO2 + S-Aminomethyldihydrolipoylprotein | cytosol | 1.4.4.2 | LV28_RS24820 | -
rxn00269_c0: glycine:oxygen oxidoreductase (deaminating) | H2O + O2 + Glycine => NH3 + H2O2 + Glyoxalate | cytosol | 1.4.3.19, 1.4.3.2, 1.4.3.3 | LV28_RS25910 | -
rxn00420_c0: O-phospho-L-serine phosphohydrolase | H2O + phosphoserine => Phosphate + L-Serine | cytosol | 3.1.3.3 | LV28_RS35170 and LV28_RS34435 and LV28_RS29205 | -
rxn00166_c0: D-serine ammonia-lyase | D-Serine => NH3 + Pyruvate | cytosol | 4.3.1.18 | LV28_RS40325 | -
rxn10770_c0: choline dehydrogenase | NAD + Choline <=> NADH + H+ + Betaine aldehyde | cytosol | 1.1.1.1 | LV28_RS24320 and LV28_RS44835 and LV28_RS47310 | -
rxn01867_c0: p-cumic alcohol:NAD+ oxidoreductase | H2O + NAD + Betaine aldehyde => NADH + 2 H+ + BET | cytosol | 1.2.1.8 | LV28_RS35755 | -
rxn01868_c0: p-Cumic alcohol:NADP+ oxidoreductase | H2O + NADP + Betaine aldehyde => NADPH + 2 H+ + BET | cytosol | 1.2.1.8 | LV28_RS35755 | -